lb-wt_transition_phaseContext_Model (extrevaro/e-merlin): Cell Envelope Biosynthesis, O antigen Biosynthesis
Organism: Pseudomonas putida KT2440
8 reactions and 9 genes.
The model file names no subsystems; reactions are grouped by the subsystem or pathway that their identifiers have in BiGG, VMH, KEGG or MetaCyc, so a group may be only a fragment of its pathway.

reaction | equation | compartment | EC | gene rule | PMID
UACGAMDH2: UDP D GlcNAc 4 6 dehydratase | UDP-N-acetyl-D-glucosamine → H2O + UDP 2 acetamido 2 6 dideoxy D xylo 4 hexulose | cytosol | - | PP_1805 | -
UKQUIVORx: UDP 2 acetamido 2 6 dideoxy D xylo 4 hexulose | H+ + NADH + UDP 2 acetamido 2 6 dideoxy D xylo 4 hexulose → NAD+ + UDP 2 acetamido 2 deoxy D quinovose | cytosol | - | PP_1803 | -
UQUIVOT: UDP 2 acetamido 2 deoxy D quinovoseundecaprenylphosphate transferase | Undecaprenyl phosphate + UDP 2 acetamido 2 deoxy D quinovose → UMP C9H11N2O9P + Undecaprenyl diphospho 2 acetamido 2 deoxy D quinovose | cytosol | - | PP_1804 | -
OSKTpp: O specific antigen  B band  Pputida transport via flipase | Undecaprenyl diphospho 2 acetamido 2 deoxy D quinovose [cytosol] → Undecaprenyl diphospho 2 acetamido 2 deoxy D quinovose [periplasm] | several | - | - | -
PLPSLpp: Pseudomonas LPS O antigen ligase  periplasm | Lipopolysaccharide core Pputida + Undecaprenyl diphospho 2 acetamido 2 deoxy D quinovose → H+ + Lipopolysacharide LPS from P putida KT2440 + Undecaprenyl diphosphate | periplasm | - | PP_4936 | -
PLPSabctex: P putida exopolysacharide LPS   transport via ABC system  periplasm to extracellular | ATP C10H12N5O13P3 [cytosol] + H2O [cytosol] + Lipopolysacharide LPS from P putida KT2440 [periplasm] → ADP C10H12N5O10P2 [cytosol] + H+ [cytosol] + Lipopolysacharide LPS from P putida KT2440 [extracellular space] + Phosphate [cytosol] | several | - | PP_0953 and PP_0954 and PP_0955 and PP_0982 and PP_0983 | -
UKQUIVORy: UDP 2 acetamido 2 6 dideoxy D xylo 4 hexulose | H+ + NADPH + UDP 2 acetamido 2 6 dideoxy D xylo 4 hexulose → NADP+ + UDP 2 acetamido 2 deoxy D quinovose | cytosol | - | PP_1803 | -
UDCPGT_1: Undecaprenol phosphate galactosephosphotransferase | Undecaprenyl phosphate + UDPgalactose → Undecaprenyl diphosphate galactose + UMP C9H11N2O9P | cytosol | - | PP_1804 | -

Genes: PP_4936, PP_0953, PP_0954, PP_0955, PP_0982, PP_0983, PP_1805, PP_1804, PP_1803